Cardiolipin Biosynthesis CL(18:1(9Z)/18:4(6Z,9Z,12Z,15Z)/16:1(9Z)/22:5(7Z,10Z,13Z,16Z,19Z)) (SMP0214985)

Organism: Homo sapiens
Category: Metabolite Pathway / Metabolic

Summary:
Cardiolipin (CL) is an important component of the inner mitochondrial membrane where it constitutes about 20% of the total lipid composition. It is essential for the optimal function of numerous enzymes that are involved in mitochondrial energy metabolism (Wikipedia). Cardiolipin biosynthesis occurs mainly in the mitochondria, but there also exists an alternative synthesis route for CDP-diacylglycerol that takes place in the endoplasmic reticulum. This second route may supplement this pathway. All membrane-localized enzymes are coloured dark green in the image. First, dihydroxyacetone phosphate (or glycerone phosphate) from glycolysis is used by the cytosolic enzyme glycerol-3-phosphate dehydrogenase [NAD(+)] to synthesize sn-glycerol 3-phosphate. Second, the mitochondrial outer membrane enzyme glycerol-3-phosphate acyltransferase esterifies an acyl-group to the sn-1 position of sn-glycerol 3-phosphate to form 1-acyl-sn-glycerol 3-phosphate (lysophosphatidic acid or LPA). Third, the enzyme 1-acyl-sn-glycerol-3-phosphate acyltransferase converts LPA into phosphatidic acid (PA or 1,2-diacyl-sn-glycerol 3-phosphate) by esterifying an acyl-group to the sn-2 position of the glycerol backbone. PA is then transferred to the inner mitochondrial membrane to continue cardiolipin synthesis. Fourth, magnesium-dependent phosphatidate cytidylyltransferase catalyzes the conversion of PA into CDP-diacylglycerol. Fifth, CDP-diacylglycerol--glycerol-3-phosphate 3-phosphatidyltransferase synthesizes phosphatidylglycerophosphate (PGP). Sixth, phosphatidylglycerophosphatase and protein-tyrosine phosphatase dephosphorylates PGP to form phosphatidylglycerol (PG). Last, cardiolipin synthase catalyzes the synthesis of cardiolipin by transferring a phosphatidyl group from a second CDP-diacylglycerol to PG. It requires a divalent metal cation cofactor.

Reactions among these elements:
1. Dihydroxyacetone phosphate + NADH => Glycerol 3-phosphate + NAD; enzyme: Glycerol-3-phosphate dehydrogenase [NAD(+)], cytoplasmic (GPD1)
2. Oleoyl-CoA + Glycerol 3-phosphate => Coenzyme A + LysoPA(18:1(9Z)/0:0); enzyme: Glycerol-3-phosphate acyltransferase (GPAM), glycerol-3-phosphate acyltransferase
3. LysoPA(18:1(9Z)/0:0) + Stearidonoyl-CoA => Coenzyme A + PA(18:1(9Z)/18:4(6Z,9Z,12Z,15Z)); enzyme: 1-Acyl-sn-glycerol-3-phosphate acyltransferase epsilon

Proteins:
Glycerol-3-phosphate dehydrogenase [NAD(+)], cytoplasmic (GPD1, P21695); 1-Acyl-sn-glycerol-3-phosphate acyltransferase epsilon (AGPAT5, Q9NUQ2); Phosphatidate cytidylyltransferase 2 (CDS2, O95674); CDP-diacylglycerol--glycerol-3-phosphate 3-phosphatidyltransferase, mitochondrial (PGS1, Q32NB8); Phosphatidylglycerophosphatase and protein-tyrosine phosphatase 1 (PTPMT1, Q8WUK0); Cardiolipin synthase (CRLS1, Q9UJA2); Glycerol-3-phosphate acyltransferase

Genes in the diagram:
GPAM

Metabolites:
CDP-DG(16:1(9Z)/22:5(7Z,10Z,13Z,16Z,19Z)); Coenzyme A; Cytidine monophosphate; Cytidine triphosphate; Dihydroxyacetone phosphate; Glycerol 3-phosphate; Hydrogen Ion; LysoPA(18:1(9Z)/0:0); NAD; NADH; Oleoyl-CoA; PA(18:1(9Z)/18:4(6Z,9Z,12Z,15Z)); PG(16:0/16:0); Phosphate; Pyrophosphate; Stearidonoyl-CoA; Water

References:
PMID 16678169, PMID 21173190, PMID 22409430, PMID 18238778, PMID 16460752, PMID 24549054, PMID 7772607, PMID 14702039, PMID 17974005